Pentose and glucuronate interconversions in Bifidobacterium catenulatum DSM 16992
Subsystem of AGORA 1.03 Bifidobacterium catenulatum DSM 16992, a genome-scale metabolic model of Bifidobacterium catenulatum DSM 16992. It holds 4 reactions and 4 genes.

- L-arabinose <-> L-Ribulose in the cytosol. L-arabinose isomerase (EC 5.3.1.4, 5.3.1.5), encoded by 566552.4.peg.142.
- L-Ribulose 5-phosphate <-> L-Xylulose 5-phosphate in the cytosol. L-ribulose-5-phosphate 3-epimerase, encoded by 566552.4.peg.609.
- L-Ribulose 5-phosphate <-> D-xylulose 5-phosphate(2-) in the cytosol. L-ribulose-phosphate 4-epimerase (EC 5.1.3.4), encoded by 566552.4.peg.143.
- aldehydo-D-xylose <-> D-xylulose in the cytosol. xylose isomerase (EC 5.3.1.5), encoded by 566552.4.peg.1156.